A KEGG organism pathway
Organism: Amycolatopsis mediterranei U32 (Prokaryotes > Bacteria > Actinomycetota > Amycolatopsis)
The steps and any description are KEGG's general ones. This genome's genes are matched to them by orthology.

## Interactions and regulation (reference wiring, genes placed by orthology)
- Key: -> activation, -| inhibition, => induced expression, =| repressed expression, --- binding, -+- dissociation, ..> indirect effect, -/- lost interaction, ... state change.
- Orthophosphate is linked to senX (relation type not given)
- senX -> regX (phosphorylation)
- regX => phoA; pstS/AMED_7367 [pstS]; senX
- Potassium cation -> kdpD
- kdpD -> kdpE (phosphorylation)
- kdpE => kdpA; kdpB; kdpC
- desK -> desR (phosphorylation)
- mprB -> mprA (phosphorylation)
- mprA => pepD
- CO is linked to devS/AMED_4378 [devS]/AMED_0166 [devS] (relation type not given)
- devS/AMED_4378 [devS]/AMED_0166 [devS] -> devR/AMED_5473 [devR] (phosphorylation)
- Nitric oxide is linked to devS/AMED_4378 [devS]/AMED_0166 [devS] (relation type not given)
- mtrB -> mtrA (phosphorylation)
- mtrA => dnaA
- glnD -> glnB
- AMED_8287 [vanSAc]/AMED_8142 [vanSAc] -> AMED_8286 [vanRAc] (phosphorylation)
- AMED_8286 [vanRAc] => ddlA; vanH; vanA; AMED_4395 [vanJ]; AMED_8285 [vanY]

## Genes
- phoA (AMED_2768): alkaline phosphatase [K01077; EC 3.1.3.1]
- phoD (AMED_6715): phosphodiesterase/alkaline phosphatase D [K01113; EC 3.1.3.1]
- phoD (AMED_1529): phosphodiesterase/alkaline phosphatase D [K01113; EC 3.1.3.1]
- senX (AMED_0459): two-component system histidine kinase [K07768; EC 2.7.13.3]
- regX (AMED_0460): two-component system response regulator [K07776]
- pstS (AMED_9006): periplasmic substrate-binding component of ABC-type phosphate transport system [K02040]
- pstS (AMED_7365): periplasmic substrate-binding component of ABC-type phosphate transport system [K02040]
- AMED_7367: periplasmic substrate-binding component of ABC-type phosphate transport system [K02040]
- pstS (AMED_5662): periplasmic substrate-binding component of ABC-type phosphate transport system [K02040]
- AMED_1069: putative serine protease [K04771; EC 3.4.21.107]
- AMED_1971: RNA polymerase sigma factor [K02405]
- kdpD (AMED_1896): two-component system sensor kinase [K07646; EC 2.7.13.3]
- kdpE (AMED_1897): two-component system response regulator [K07667]
- kdpA (AMED_1893): K+-transporting ATPase ATPase A chain [K01546]
- kdpB (AMED_1894): K+-transporting ATPase ATPase B chain [K01547; EC 7.2.2.6]
- kdpC (AMED_1895): K+-transporting ATPase ATPase C chain [K01548]
- AMED_2824: cytochrome c oxidase subunit XV assembly protein [K02259; EC 1.17.99.9]
- mprB (AMED_5602): two-component system histidine kinase [K07653; EC 2.7.13.3]
- mprB (AMED_3690): two-component system histidine kinase [K07653; EC 2.7.13.3]
- mprB (AMED_8332): two-component system histidine kinase [K07653; EC 2.7.13.3]
- mprB (AMED_5666): two-component system histidine kinase [K07653; EC 2.7.13.3]
- mprA (AMED_3691): two-component system response regulator [K07669]
- mprA (AMED_8333): two-component system response regulator [K07669]
- mprA (AMED_5601): two-component system response regulator [K07669]
- mprA (AMED_5667): two-component system response regulator [K07669]
- pepD (AMED_8329): putative serine protease PepD [K08372; EC 3.4.21.-]
- pepD (AMED_7079): putative serine protease PepD [K08372; EC 3.4.21.-]
- mtrB (AMED_7992): two-component system histidine kinase [K07654; EC 2.7.13.3]
- mtrB (AMED_6914): two-component system histidine kinase [K07654; EC 2.7.13.3]
- mtrB (AMED_3013): two-component system histidine kinase [K07654; EC 2.7.13.3]
- mtrB (AMED_3767): two-component system histidine kinase [K07654; EC 2.7.13.3]
- mtrA (AMED_7993): two-component system response regulator [K07670]
- dnaA (AMED_0001): chromosomal replication initiator protein DnaA [K02313]
- AMED_8287: two-component system histidine kinase [K18351; EC 2.7.13.3]
- AMED_8142: two-component system histidine kinase [K18351; EC 2.7.13.3]
- AMED_8286: two-component system response regulator [K18352]
- ddlA (AMED_8289): D-alanine-D-alanine ligase [K15739; EC 6.1.2.1]
- vanH (AMED_8290): D-lactate dehydrogenase [K18347; EC 1.1.1.-]
- vanA (AMED_0659): D-alanyl-D-alanine dipeptidase [K08641; EC 3.4.13.22]
- vanA (AMED_8288): D-alanyl-D-alanine dipeptidase [K08641; EC 3.4.13.22]
- AMED_8285: D-alanyl-D-alanine carboxypeptidase [K07260; EC 3.4.17.14]
- AMED_4395: conserved hypothetical protein [K18353]
- citE (AMED_0078): citrate lyase subunit beta [K01644; EC 4.1.3.34]
- citE (AMED_7131): citrate lyase subunit beta [K01644; EC 4.1.3.34]
- sfcA (AMED_8523): malic enzyme [K00027; EC 1.1.1.38]
- sfcA (AMED_7961): malic enzyme [K00027; EC 1.1.1.38]
- algD (AMED_0547): GDP-mannose 6-dehydrogenase [K00066; EC 1.1.1.132]
- desK (AMED_4549): two-component system histidine kinase [K07778; EC 2.7.13.3]
- desK (AMED_6601): two-component system histidine kinase [K07778; EC 2.7.13.3]
- desK (AMED_6887): two-component system histidine kinase [K07778; EC 2.7.13.3]
- desR (AMED_4548): two-component system response regulator [K07693]
- desR (AMED_6600): two-component system response regulator [K07693]
- desR (AMED_6883): two-component system response regulator [K07693]
- desR (AMED_6886): two-component system response regulator [K07693]
- AMED_4378: two-component system sensor kinase [K07682; EC 2.7.13.3]
- devS (AMED_5571): two-component system sensor kinase [K07682; EC 2.7.13.3]
- devS (AMED_5471): two-component system sensor kinase [K07682; EC 2.7.13.3]
- AMED_0166: two-component system sensor kinase [K07682; EC 2.7.13.3]
- devR (AMED_4379): two-component system response regulator [K07695]
- devR (AMED_5573): two-component system response regulator [K07695]
- AMED_5473: two-component system response regulator [K07695]
- devR (AMED_0167): two-component system response regulator [K07695]
- cpaF (AMED_8805): pilus assembly protein CpaF [K02283; EC 7.4.2.8]
- AMED_8804: type II secretion system protein [K12510]
- glnD (AMED_1943): PII uridylyltransferase [K00990; EC 2.7.7.59]
- glnB (AMED_1942): nitrogen regulatory protein P-II [K04751]
- glnA2 (AMED_1220): glutamine synthetase-like protein [K01915; EC 6.3.1.2]
- glnA (AMED_1229): glutamine synthetase GlnA [K01915; EC 6.3.1.2]
- glnA3-1 (AMED_2300): glutamine synthetase-like protein [K01915; EC 6.3.1.2]
- glnA4-1 (AMED_1807): glutamine synthetase-like protein [K01915; EC 6.3.1.2]
- glnA3-2 (AMED_2588): glutamine synthetase-like protein [K01915; EC 6.3.1.2]
- glnA4-2 (AMED_2695): glutamine synthetase-like protein [K01915; EC 6.3.1.2]
- atoB (AMED_1578): acetyl-CoA C-acetyltransferase [K00626; EC 2.3.1.9]
- atoB (AMED_6955): acetyl-CoA C-acetyltransferase [K00626; EC 2.3.1.9]
- atoB (AMED_7894): acetyl-CoA C-acetyltransferase [K00626; EC 2.3.1.9]
- atoB (AMED_2550): acetyl-CoA C-acetyltransferase [K00626; EC 2.3.1.9]
- atoB (AMED_2555): acetyl-CoA C-acetyltransferase [K00626; EC 2.3.1.9]
- atoB (AMED_3382): acetyl-CoA C-acetyltransferase [K00626; EC 2.3.1.9]
- atoB (AMED_9234): acetyl-CoA C-acetyltransferase [K00626; EC 2.3.1.9]
- atoB (AMED_7200): acetyl-CoA C-acetyltransferase [K00626; EC 2.3.1.9]
- atoB (AMED_8108): acetyl-CoA C-acetyltransferase [K00626; EC 2.3.1.9]
- atoB (AMED_3836): acetyl-CoA C-acetyltransferase [K00626; EC 2.3.1.9]
- dctA (AMED_6074): aerobic C4-dicarboxylate transport protein [K11103]
- dctA (AMED_1916): aerobic C4-dicarboxylate transport protein [K11103]
- AMED_3796: hydrogenase small subunit [K06282; EC 1.12.99.6]
- AMED_3781: hydrogenase small subunit [K06282; EC 1.12.99.6]
- AMED_3795: hydrogenase large subunit [K06281; EC 1.12.99.6]
- cheR (AMED_4133): chemotaxis protein methyltransferase CheR [K00575, K13924; EC 2.1.1.80, 2.1.1.80, 3.1.1.61]
- cheR (AMED_3591): chemotaxis protein methyltransferase CheR [K13924; EC 2.1.1.80, 3.1.1.61]
- cheB (AMED_4130): chemotaxis-specific methylesterase CheB [K03412; EC 3.1.1.61, 3.5.1.44]
- cheB (AMED_4131): chemotaxis-specific methylesterase CheB [K03412; EC 3.1.1.61, 3.5.1.44]
- fnr (AMED_8832): CRP/FNR family transcriptional regulator [K10914]
- fnr (AMED_6090): CRP/FNR family transcriptional regulator [K10914]
- glsA (AMED_4600): glutaminase [K01425; EC 3.5.1.2]
- cydA (AMED_0163): cytochrome bd-I oxidase subunit I [K00425; EC 7.1.1.7]
- cydA (AMED_5474): cytochrome bd-I oxidase subunit I [K00425; EC 7.1.1.7]
- cydA (AMED_1054): cytochrome bd-I oxidase subunit I [K00425; EC 7.1.1.7]
- cydB (AMED_0164): cytochrome bd-I oxidase subunit II [K00426; EC 7.1.1.7]
- cydB (AMED_5475): cytochrome bd-I oxidase subunit II [K00426; EC 7.1.1.7]
- AMED_1169: protein-tyrosine phosphatase [K25307; EC 3.1.3.48]
- wecB (AMED_0750): UDP-N-acetylglucosamine 2-epimerase [K01791; EC 5.1.3.14]
- wecB (AMED_7405): UDP-N-acetylglucosamine 2-epimerase [K01791; EC 5.1.3.14]
- wecB (AMED_8909): UDP-N-acetylglucosamine 2-epimerase [K01791; EC 5.1.3.14]
- AMED_4438: pectinesterase [K01051; EC 3.1.1.11]
- AMED_5192: glycoside hydrolase family protein [K01179; EC 3.2.1.4]
- AMED_4097: secreted endoglucanase [K01179; EC 3.2.1.4]
- AMED_3992: endoglucanase [K01179; EC 3.2.1.4]
- AMED_7385: endoglucanase [K01179; EC 3.2.1.4]
- AMED_7382: cellulase [K01179; EC 3.2.1.4]
- AMED_3931: endoglucanase [K01179; EC 3.2.1.4]
- AMED_8139: endo-1,4-beta-glucanase [K01179; EC 3.2.1.4]
- AMED_5191: cellulose 1,4-beta-cellobiosidase [K19668; EC 3.2.1.91]

The pathway described above: Two-component system - Amycolatopsis mediterranei U32
KEGG pathway amd02020
Class: Environmental Information Processing > Signal transduction
